BILE ACID SYNTHESIS in an organism or community that the file does not name
Subsystem of AUG15_reduced_model_CF_WT_P4_Bio141 (LewisLabUCSD/iCHO3K), a genome-scale metabolic model of an organism or community that the file does not name. It holds 54 reactions and 42 genes.

1. Choloyl-CoA:glycine N-choloyltransferase (r0630), EC 2.3.1.65
   choloyl-coa(4-) + taurine c2h7no3s ⇌ CoA + taurocholic acid c26h45no7s  (cytosol)
   Genes: Baat

2. Cholesterol 25-Hydroxylase (CH25H)
   o2 + H+ + NADPH + chsterol c → h2o + NADP+ + 25-hydroxycholesterol  (endoplasmic reticulum)
   Genes: Ch25h

3. Cholest-5-ene-3beta,7alpha-diol:NAD+ 3-oxidoreductase Bile acid biosynthesis EC:1.1.1.181 (r0672)
   NADP+ + 25-hydroxycholesterol ⇌ H+ + NADPH + 7alpha-hydroxycholest-4-en-3-one  (endoplasmic reticulum)
   Genes: Hsd3b7

4. sterol 12-alpha-hydroxylase (P4508B11r), EC 1.14.13.95
   o2 + H+ + NADPH + 7alpha-hydroxycholest-4-en-3-one → h2o + NADP+ + 7alpha,12alpha-dihydroxycholest-4-en-3-one  (endoplasmic reticulum)
   Genes: LOC100770995

5. Active transport (r1025)
   h2o [endoplasmic reticulum] + atp c10h12n5o13p3 [endoplasmic reticulum] + 7alpha,12alpha-dihydroxycholest-4-en-3-one [endoplasmic reticulum] → H+ [endoplasmic reticulum] + adp c10h12n5o10p2 [endoplasmic reticulum] + phosphate [endoplasmic reticulum] + 7alpha,12alpha-dihydroxycholest-4-en-3-one [cytosol]

6. aldo-keto reductase family 1, member D1 (delta 4-3-ketosteroid-5-beta-reductase) (AKR1D2), EC 1.3.99.6
   H+ + NADPH + 7alpha,12alpha-dihydroxycholest-4-en-3-one → NADP+ + 7alpha,12alpha-dihydroxy-5beta-cholestan-3-one  (cytosol)
   Genes: Akr1d1

7. aldo-keto reductase family 1, member C4 (chlordecone reductase; 3-alpha hydroxysteroid dehydrogenase, type I; dihydrodiol dehydrogenase 4) (AKR1C42), EC 1.1.1.50
   H+ + NADH + 7alpha,12alpha-dihydroxy-5beta-cholestan-3-one → NAD+ + 3alpha,7alpha,12alpha-trihydroxy-5beta-cholestane  (cytosol)
   Genes: LOC100770100

8. GapFill-R04807
   H+ + o2 + NADPH + 3alpha,7alpha,12alpha-trihydroxy-5beta-cholestane ⇌ h2o + NADP+ + 5beta-Cholestane-3alpha,7alpha,12alpha,26-tetrol  (cytosol)
   Genes: LOC100751584

9. RE2625 (RE2625C)
   NAD+ + 5beta-Cholestane-3alpha,7alpha,12alpha,26-tetrol ⇌ H+ + NADH + (25R)-3alpha,7alpha,12alpha-trihydroxy-5beta-cholestan-26-al  (cytosol)

10. Aldehyde Dehydrogenase (NAD+) (RE3346C)
   2 H+ + NADH + 3alpha,7alpha,12alpha-trihydroxy-5beta-cholestanoate ⇌ h2o + NAD+ + (25R)-3alpha,7alpha,12alpha-trihydroxy-5beta-cholestan-26-al  (cytosol)
   Genes: Aldh9a1 or LOC100757371

11. GapFill-R08726
   2 H+ + 2 o2 + 2 NADPH + 27-hydroxycholesterol ⇌ 3 h2o + 2 NADP+ + 3beta-hydroxy-5-cholestene-27-oate  (cytosol)
   Genes: LOC100751584

12. RE1830 (RE1830C)
   h2o + NADP+ + 3beta-hydroxy-5-cholestenal ⇌ 2 H+ + NADPH + 3beta-hydroxy-5-cholestene-27-oate  (cytosol)

13. Alpha-Methylacyl Coenzyme A Racemase (HMR_1635)
   (25r)-3alpha,7alpha,12alpha-trihydroxy-5beta-cholestan-26-oyl coenzyme a → (25s)-3alpha,7alpha,12alpha-trihydroxy-5beta-cholestan-26-oyl coenzyme a  (mitochondrion)
   Genes: LOC100758278

14. Acyl Coenzyme A Oxidase (HMR_1637)
   o2 + (25s)-3alpha,7alpha,12alpha-trihydroxy-5beta-cholestan-26-oyl coenzyme a → hydrogen peroxide + 3alpha,7alpha,12alpha-trihydroxy-5beta-cholest-24-enoyl coenzyme a  (mitochondrion)
   Genes: Acox3 or Acox1

15. Propanoyl Coenzyme A C-Acyltransferase (HMR_1653)
   CoA + 3a,7a,12a-trihydroxy-5b-24-oxocholestanoyl coenzyme a → propanoyl-coa + choloyl-coa(4-)  (mitochondrion)
   Genes: LOC100754813 or Scp2 or Myo5b

16. RE1834 (RE1834M)
   h2o + choloyl-coa(4-) ⇌ CoA + H+ + cholate c  (mitochondrion)
   Genes: LOC100772859 or Acot7

17. RE2649 (RE2649M)
   h2o + propanoyl-coa → CoA + H+ + propionate (n-c3:0)  (mitochondrion)
   Genes: LOC100753522 or Acot7

18. 5-beta-cholestane-3-alpha,7-alpha,12-alpha-triol 27-hydroxylase (P45027A12m)
   NADP+ + 5beta-Cholestane-3alpha,7alpha,12alpha,26-tetrol → H+ + NADPH + 3alpha,7alpha,12alpha-trihydroxy-5beta-cholestan-26-al  (mitochondrion)
   Genes: LOC100751584 and Fdx1 and Fdxr

19. 5-beta-cholestane-3-alpha,7-alpha,12-alpha-triol 27-hydroxylase (P45027A13m), EC 1.14.13.15
   h2o + NADP+ + 3alpha,7alpha,12alpha-trihydroxy-5beta-cholestan-26-al ⇌ 2 H+ + NADPH + 3alpha,7alpha,12alpha-trihydroxy-5beta-cholestanoate  (mitochondrion)
   Genes: LOC100751584 and Fdx1 and Fdxr

20. RE2626M
   5 H+ + 3 o2 + 6 reduced + (25R)-3alpha,7alpha,12alpha-trihydroxy-5beta-cholestan-26-al ⇌ 4 h2o + 3alpha,7alpha,12alpha-trihydroxy-5beta-cholestanoate + 6 oxidized  (mitochondrion)
   Genes: LOC100751584

21. RE1804M
   5 H+ [cytosol] + 3 o2 [cytosol] + 3alpha,7alpha,26-trihydroxy-5beta-cholestane [mitochondrion] + 6 reduced [cytosol] ⇌ 4 h2o [mitochondrion] + 6 oxidized [mitochondrion] + 3alpha,7alpha-dihydroxy-5beta-cholestan-26-al [mitochondrion]
   Genes: LOC100751584

22. RE2625M
   5 H+ [cytosol] + 3 o2 [cytosol] + 6 reduced [cytosol] + 5beta-Cholestane-3alpha,7alpha,12alpha,26-tetrol [mitochondrion] ⇌ 4 h2o [mitochondrion] + 6 oxidized [mitochondrion] + (25R)-3alpha,7alpha,12alpha-trihydroxy-5beta-cholestan-26-al [mitochondrion]
   Genes: LOC100751584

23. RE1807 (RE1807M)
   h2o + NADP+ + 3alpha,7alpha-dihydroxy-5beta-cholestan-26-al ⇌ 2 H+ + NADPH + 3alpha,7alpha-dihydroxy-5beta-cholestanate  (mitochondrion)
   Genes: LOC100751584 and Fdx1 and Fdxr

24. Aldehyde Dehydrogenase (NAD+) (RE3346M)
   2 H+ + NADH + 3alpha,7alpha,12alpha-trihydroxy-5beta-cholestanoate → h2o + NAD+ + (25R)-3alpha,7alpha,12alpha-trihydroxy-5beta-cholestan-26-al  (mitochondrion)
   Genes: Aldh2 or Aldh1b1 or Aldh7a1

25. 5-beta-cytochrome P450, family 27, subfamily A, polypeptide 1 (P45027A14m), EC 1.14.13.15
   H+ + o2 + NADPH + 3alpha,7alpha-dihydroxy-5beta-cholestane → h2o + NADP+ + 3alpha,7alpha,26-trihydroxy-5beta-cholestane  (mitochondrion)
   Genes: LOC100751584 and Fdx1 and Fdxr

26. cytochrome P450, family 7, subfamily A, polypeptide 1 (P4507A1r), EC 1.14.13.17
   o2 + H+ + NADPH + chsterol c → h2o + NADP+ + 7 alpha-hydroxycholesterol  (endoplasmic reticulum)
   Genes: Cyp7a1

27. RE1796 (HSD3B7), EC 1.1.1.181
   NAD+ + 7 alpha-hydroxycholesterol → H+ + NADH + 7alpha-hydroxycholest-4-en-3-one  (endoplasmic reticulum)
   Genes: Hsd3b7

28. hydroxy-delta-5-steroid dehydrogenase, 3 beta- and steroid delta-isomerase 7 (HSD3B7P), EC 1.1.1.181
   NADP+ + 7 alpha-hydroxycholesterol → H+ + NADPH + 7alpha-hydroxycholest-4-en-3-one  (endoplasmic reticulum)
   Genes: Hsd3b7

29. alcohol dehydrogenase Bile acid biosynthesis EC:1.1.1.1 (r0739)
   NAD+ + 3alpha,7alpha,26-trihydroxy-5beta-cholestane ⇌ H+ + NADH + 3alpha,7alpha-dihydroxy-5beta-cholestan-26-al  (cytosol)
   Genes: LOC100767061 or Adh7 or Adh5

30. 3Alpha, 7Alpha-Dihydroxy-5Beta-Cholestan-26-Al:NAD+ Oxidoreductase Bile Acid Biosynthesis (r0688)
   h2o + NAD+ + 3alpha,7alpha-dihydroxy-5beta-cholestan-26-al ⇌ 2 H+ + NADH + 3alpha,7alpha-dihydroxy-5beta-cholestanate  (cytosol)
   Genes: LOC100757658 or Aldh2 or Aldh1b1 or Aldh9a1 or Aldh7a1

31. RE1796 (RE1796M)
   NAD+ + 20-hydroxycholesterol ⇌ H+ + NADH + 7alpha-hydroxycholest-4-en-3-one  (mitochondrion)
   Genes: LOC100770922

32. RE1810 (RE1810M)
   2 NADP+ + 3alpha,7alpha-dihydroxy-5beta-cholestane ⇌ 2 H+ + 2 NADPH + 7alpha-hydroxycholest-4-en-3-one  (mitochondrion)

33. RE1827 (RE1827C)
   NADP+ + 27-hydroxycholesterol ⇌ H+ + NADPH + 3beta-hydroxy-5-cholestenal  (cytosol)

34. Palmitoyl Coenzyme A Hydrolase (RE2649C)
   h2o + propanoyl-coa ⇌ H+ + CoA + propionate (n-c3:0)  (cytosol)
   Genes: LOC100753259 or LOC100753824 or Acot7 or Baat or LOC100756541 or Them5 or Them4 or LOC100772859 or LOC100773433 or LOC118238884

35. Very-long-chain-fatty-acid-CoA ligase (VLCSp), EC 6.2.1.7
   CoA + atp c10h12n5o13p3 + 3alpha,7alpha,12alpha-trihydroxy-5beta-cholestanoate → diphosphate + amp c10h12n5o7p + 3alpha,7alpha,12alpha-trihydroxy-5beta-cholestanoyl-coa  (peroxisome)
   Genes: Slc27a2

36. alpha-methylacyl-CoA racemase (AMACRp)
   3alpha,7alpha,12alpha-trihydroxy-5beta-cholestanoyl-coa → 3alpha,7alpha,12alpha-trihydroxy-5beta-cholestanoyl-coa(s)  (peroxisome)
   Genes: LOC100758278

37. acyl-Coenzyme A oxidase 2, branched chain (ACOX2x)
   o2 + FADH2 + 3alpha,7alpha,12alpha-trihydroxy-5beta-cholestanoyl-coa(s) → 2 h2o + FAD + 3alpha,7alpha,12alpha-trihydroxy-5beta-cholest-24-enoyl-coa  (peroxisome)
   Genes: Acox2

38. (24R,25R)-3alpha,7alpha,12alpha,24-tetrahydroxy-5beta-cholestanoyl- CoA hydro-lyase (r0744)
   h2o + 3alpha,7alpha,12alpha-trihydroxy-5beta-cholest-24-enoyl-coa → 3alpha,7alpha,12alpha,24-tetrahydroxy-5beta-cholestanoyl-coa  (peroxisome)
   Genes: Hsd17b4

39. hydroxysteroid (17-beta) dehydrogenase 4 (r0743)
   NAD+ + 3alpha,7alpha,12alpha,24-tetrahydroxy-5beta-cholestanoyl-coa → H+ + NADH + 3alpha,7alpha,12alpha-trihydroxy-5beta-24-oxocholestanoyl-coa  (peroxisome)
   Genes: Hsd17b4

40. peroxisomal thiolase 2 (SCPx), EC 2.3.1.176
   CoA + 3alpha,7alpha,12alpha-trihydroxy-5beta-24-oxocholestanoyl-coa → choloyl-coa(4-) + propanoyl-coa  (peroxisome)
   Genes: Scp2

41. bile acid Coenzyme A: amino acid N-acyltransferase (BAAT2x), EC 2.3.1.65
   taurine c2h7no3s + choloyl-coa(4-) → CoA + taurocholic acid c26h45no7s  (peroxisome)
   Genes: Baat

42. Propanoyl Coenzyme A:Acetyl Coenzyme A C-Acyltransferase Bile Acid Biosynthesis (r0698)
   4 H+ + chenodeoxycholoyl coenzyme a + propanoyl-coa → h2o + CoA + 3alpha,7alpha-dihydroxy-5beta-cholestanoyl-coa  (peroxisome)
   Genes: (Acaa2 and Hadhb) or (Hadhb and LOC100754813)

43. alpha-methylacyl-CoA oxidase (AMACR2p)
   0.5 o2 + 3alpha,7alpha-dihydroxy-5beta-cholestanoyl-coa → h2o + 3alpha,7alpha-dihydroxy-5beta-cholest-24-enoyl-coa  (peroxisome)
   Genes: Acox2 or LOC100758278

44. 3Alpha, 7Alpha, 12Alpha-Trihydroxy-5Beta-Cholest-24-Enoyl Coenzyme A Hydratase (HMR_1706)
   h2o + 3alpha,7alpha-dihydroxy-5beta-cholest-24-enoyl-coa → 3alpha,7alpha,24-trihydroxy-5beta-cholestanoyl-coa  (peroxisome)
   Genes: Hsd17b4

45. Hydroxysteroid (17-Beta) Dehydrogenase 4 (HSD17B412x)
   o2 + 2 H+ + 2 NADPH + 3alpha,7alpha,24-trihydroxy-5beta-cholestanoyl-coa → 3 h2o + 2 NADP+ + 3alpha,7alpha-dihydroxy-5beta-cholest-24-enoyl-coa  (peroxisome)
   Genes: Hsd17b4

46. hydroxysteroid (17-beta) dehydrogenase 4 (HSD17B42x)
   h2o + NADP+ + 3alpha,7alpha-dihydroxy-5beta-cholest-24-enoyl-coa → H+ + NADPH + 3alpha,7alpha-dihydroxy-5beta-24-oxocholestanoyl-coa  (peroxisome)
   Genes: Hsd17b4

47. peroxisomal thiolase 2 (SCP2x)
   CoA + 3alpha,7alpha-dihydroxy-5beta-24-oxocholestanoyl-coa → chenodeoxycholoyl coenzyme a + propanoyl-coa  (peroxisome)
   Genes: Scp2

48. 3Alpha, 7Alpha, 12Alpha-Trihydroxy-5Beta-Cholest-24-Enoyl Coenzyme A Hydratase (HMR_1708)
   NAD+ + 3alpha,7alpha,24-trihydroxy-5beta-cholestanoyl-coa → H+ + NADH + 3alpha,7alpha-dihydroxy-24-oxo-5beta-cholestanoyl coenzyme a  (peroxisome)
   Genes: Hsd17b4

49. Propanoyl Coenzyme A C-Acyltransferase (HMR_1710)
   CoA + 3alpha,7alpha-dihydroxy-24-oxo-5beta-cholestanoyl coenzyme a → chenodeoxycholoyl coenzyme a + propanoyl-coa  (peroxisome)
   Genes: LOC100754813 or Scp2 or Myo5b

50. Alpha-Methylacyl Coenzyme A Racemase (HMR_1703)
   3alpha,7alpha-dihydroxy-5beta-cholestanoyl-coa ⇌ 25(s)dhca coenzyme a  (peroxisome)
   Genes: LOC100758278

51. 3Alpha, 7Alpha, 12Alpha-Trihydroxy-5Beta-Cholestanoyl Coenzyme A 24-Hydroxylase (HMR_1704)
   o2 + 25(s)dhca coenzyme a → hydrogen peroxide + 3alpha,7alpha-dihydroxy-5beta-cholest-24-enoyl-coa  (peroxisome)
   Genes: Acox2

52. Propionyl Coenzyme A C2-Trimethyltridecanoyltransferase (RE1836X)
   o2 + CoA + 3alpha,7alpha-dihydroxy-5beta-cholestanoyl-coa → h2o + chenodeoxycholoyl coenzyme a + propanoyl-coa  (peroxisome)
   Genes: Scp2

53. hydroxysteroid (17-beta) dehydrogenase 4 (HSD17B4x)
   h2o + NADP+ + 3alpha,7alpha,12alpha-trihydroxy-5beta-cholest-24-enoyl-coa → H+ + NADPH + 3alpha,7alpha,12alpha-trihydroxy-5beta-24-oxocholestanoyl-coa  (peroxisome)
   Genes: Hsd17b4

54. acyl-Coenzyme A dehydrogenase family, member 9 Bile acid biosynthesis EC:1.3.3.6 (r0706)
   o2 + 3alpha,7alpha,12alpha-trihydroxy-5beta-cholestanoyl-coa → hydrogen peroxide + 3alpha,7alpha,12alpha-trihydroxy-5beta-cholest-24-enoyl-coa  (peroxisome)
   Genes: Acad9

Genes: Baat, Hsd17b4, Acox2, LOC100770100, Akr1d1, LOC100758278, Ch25h, LOC100751584, Acox3, Acox1, LOC100754813, Scp2, Myo5b, Hsd3b7, Fdx1, Fdxr, Cyp7a1, LOC100770995, LOC100757658, Aldh2, Aldh1b1, Aldh9a1, Aldh7a1, Acaa2, Hadhb, Acad9, LOC100767061, Adh7, Adh5, LOC100770922, LOC100772859, Acot7, LOC100753259, LOC100753824, LOC100756541, Them5, Them4, LOC100773433, LOC118238884, LOC100753522, LOC100757371, Slc27a2